Glycerophospholipid metabolism in an organism or community that the file does not name
Subsystem of 272563.120.PATRIC.KEGGprot.bhi (csbl/cdifficile_diet_interactions), a genome-scale metabolic model of an organism or community that the file does not name. It holds 13 reactions and 20 genes.
The model file names no subsystems; reactions are grouped by the subsystem or pathway that their identifiers have in BiGG, VMH, KEGG or MetaCyc, so a group may be only a fragment of its pathway.
The model names genes by KEGG entries, such as dex:HWD60_04795. These are probably homologs, not this organism's own genes.

reaction | equation | compartment | EC | gene rule | PMID
Phosphatidylcholine phosphatidohydrolase | Lecithin + H2O <-> Choline + H+ + 1,2-diacyl-sn-glycerol 3-phosphate | cytosol | 3.1.4.4 | dex:HWD60_04795 | -
Phosphatidylethanolamine phosphatidohydrolase | Phosphatidylethanolamine + H2O <-> H+ + Aminoethanol + 1,2-diacyl-sn-glycerol 3-phosphate | cytosol | 3.1.4.4 | dex:HWD60_04795 | -
Ethanolamine Ammonia-Lyase (Acetaldehyde-Forming) | Aminoethanol -> NH3 + Acetaldehyde | cytosol | 4.3.1.7 | cdf:CD630_19130 or cdf:CD630_19120 or cdf:CD630_19140 | -
CTP:phosphatidate cytidyltransferase | CTP + 1,2-diacyl-sn-glycerol 3-phosphate <-> PPi + CDP-diacylglycerol | cytosol | 2.7.7.41 | cdf:CD630_21350 | -
CDPdiacylglycerol:sn-glycerol-3-phosphate 3-phosphatidyltransferase | CDP-diacylglycerol + Glycerol-3-phosphate <-> Phosphatidylglycerophosphate + CMP + H+ | cytosol | 2.7.8.5 | hru:Halru_2656 or cdf:CD630_13270 | -
Phosphatidylglycerophosphate phosphohydrolase | H2O + Phosphatidylglycerophosphate <-> Phosphate + Phosphatidylglycerol | cytosol | 3.1.3.27 | pib:BBD41_25135 | -
cardiolipin synthase | 2 Phosphatidylglycerol <-> Cardiolipin + Glycerol | cytosol | 2.7.8.- | anr:Ana3638_18280 or xph:XppCFBP6546_13635 or caba:SBC2_45820 or cdf:CD630_34040 or cdf:CD630_01920 | -
Glycerophosphodiester phosphodiesterase (Glycerophosphoethanolamine) | Glycerophosphoethanolamine + H2O -> H+ + Glycerol-3-phosphate + Aminoethanol | cytosol | 3.1.4.2, 3.1.4.46 | cdf:CD630_16660 or mana:MAMMFC1_04217 or bcf:bcf_13095 or cdf:CD630_14020 | -
1.1.1.8-RXN | NAD + Glycerol-3-phosphate <-> NADH + H+ + Glycerone-phosphate | cytosol | 1.1.1.8, 1.1.1.94 | pdc:CDIF630_02884 | -
Glycerol-3-Phosphate Dehydrogenase (Nad(P)+)-(Nadp) | NADP + Glycerol-3-phosphate <-> NADPH + H+ + Glycerone-phosphate | cytosol | 1.1.1.94 | pdc:CDIF630_02884 | -
CTP:sn-glycerol-3-phosphate cytidylyltransferase | CTP + Glycerol-3-phosphate <-> PPi + CDPglycerol | cytosol | 2.7.7.39 | - | -
Sn-Glycero-3-Phosphocholine Glycerophosphohydrolase | Glycerophosphocholine + H2O -> H+ + Glycerol-3-phosphate + Choline | cytosol | 3.1.4.2, 3.1.4.46 | cdf:CD630_16660 or mana:MAMMFC1_04217 or bcf:bcf_13095 or cdf:CD630_14020 | -
Phsophatidyl-L-serine carboxy-lyase | ps_BS + H+ <-> CO2 + Phosphatidylethanolamine | cytosol | 4.1.1.65 | lbj:LBJ_1632 or lbl:LBL_1850 | -